# Biosynthesis of amino acids - Mucilaginibacter ginsenosidivorans
KEGG pathway mgin01230
Organism: Mucilaginibacter ginsenosidivorans (Prokaryotes > Bacteria > Bacteroidota > Mucilaginibacter)
The steps and any description are KEGG's general ones. This genome's genes are matched to them by orthology.
Class: Pathway map

Valine/isoleucine biosynthesis, pyruvate => valine / 2-oxobutanoate => isoleucine (module M00019, complete in this genome)
Step 1: Pyruvate => (S)-2-Acetolactate. (S)-2-Acetolactate + CO2 <=> 2 Pyruvate (R00226, EC 2.2.1.6). Catalysed by acetolactate synthase I/II/III large subunit: ilvB (FRZ54_10825); acetolactate synthase I/III small subunit: ilvN (FRZ54_10820).
Step 2: (S)-2-Acetolactate <=> 3-Hydroxy-3-methyl-2-oxobutanoic acid (R05071, EC 1.1.1.86). Catalysed by ketol-acid reductoisomerase: ilvC (FRZ54_10810).
Step 3: 3-Hydroxy-3-methyl-2-oxobutanoic acid => (R)-2,3-Dihydroxy-3-methylbutanoate. (R)-2,3-Dihydroxy-3-methylbutanoate + NADP+ <=> 3-Hydroxy-3-methyl-2-oxobutanoic acid + NADPH + H+ (R04440, EC 1.1.1.86). Catalysed by ketol-acid reductoisomerase: ilvC.
* Alternative to steps 2-3: (S)-2-Acetolactate => (R)-2,3-Dihydroxy-3-methylbutanoate. (R)-2,3-Dihydroxy-3-methylbutanoate + NADP+ <=> (S)-2-Acetolactate + NADPH + H+ (R04439, EC 1.1.1.86). Catalysed by ketol-acid reductoisomerase: ilvC.
Step 4: (R)-2,3-Dihydroxy-3-methylbutanoate => 3-Methyl-2-oxobutanoic acid. (R)-2,3-Dihydroxy-3-methylbutanoate <=> 3-Methyl-2-oxobutanoic acid + H2O (R04441, EC 4.2.1.9). Catalysed by dihydroxy-acid dehydratase: ilvD (FRZ54_10830).
Step 5: 3-Methyl-2-oxobutanoic acid <=> L-Valine. L-Valine + 2-Oxoglutarate <=> 3-Methyl-2-oxobutanoic acid + L-Glutamate (R01214, EC 2.6.1.42). Catalysed by branched-chain amino acid aminotransferase: FRZ54_00155, FRZ54_21205.
Step 6: New starting compound: 2-Oxobutanoate => (S)-2-Aceto-2-hydroxybutanoate. Pyruvate + 2-Oxobutanoate <=> (S)-2-Aceto-2-hydroxybutanoate + CO2 (R08648, EC 2.2.1.6). Catalysed by acetolactate synthase I/II/III large subunit: ilvB; acetolactate synthase I/III small subunit: ilvN.
Step 7: (S)-2-Aceto-2-hydroxybutanoate <=> (R)-3-Hydroxy-3-methyl-2-oxopentanoate (R05069, EC 1.1.1.86). Catalysed by ketol-acid reductoisomerase: ilvC.
Step 8: (R)-3-Hydroxy-3-methyl-2-oxopentanoate => (R)-2,3-Dihydroxy-3-methylpentanoate. (R)-2,3-Dihydroxy-3-methylpentanoate + NADP+ <=> (R)-3-Hydroxy-3-methyl-2-oxopentanoate + NADPH + H+ (R05068, EC 1.1.1.86). Catalysed by ketol-acid reductoisomerase: ilvC.
Step 9: (R)-2,3-Dihydroxy-3-methylpentanoate => (S)-3-Methyl-2-oxopentanoic acid. (R)-2,3-Dihydroxy-3-methylpentanoate <=> (S)-3-Methyl-2-oxopentanoic acid + H2O (R05070, EC 4.2.1.9). Catalysed by dihydroxy-acid dehydratase: ilvD.
Step 10: (S)-3-Methyl-2-oxopentanoic acid <=> L-Isoleucine. L-Isoleucine + 2-Oxoglutarate <=> (S)-3-Methyl-2-oxopentanoic acid + L-Glutamate (R02199, EC 2.6.1.42). Catalysed by branched-chain amino acid aminotransferase: FRZ54_00155, FRZ54_21205.

Methionine biosynthesis, aspartate => homoserine => methionine (module M00017, complete in this genome)
Step 1: L-Aspartate => 4-Phospho-L-aspartate. ATP + L-Aspartate <=> ADP + 4-Phospho-L-aspartate (R00480, EC 2.7.2.4). Catalysed by aspartate kinase: FRZ54_16360, FRZ54_19250, FRZ54_22535; bifunctional aspartokinase / homoserine dehydrogenase 1: thrA (FRZ54_04075).
Step 2: 4-Phospho-L-aspartate => L-Aspartate 4-semialdehyde. L-Aspartate 4-semialdehyde + Orthophosphate + NADP+ <=> 4-Phospho-L-aspartate + NADPH + H+ (R02291, EC 1.2.1.11). Catalysed by aspartate-semialdehyde dehydrogenase: FRZ54_09025.
Step 3: L-Aspartate 4-semialdehyde => L-Homoserine. L-Homoserine + NAD+ <=> L-Aspartate 4-semialdehyde + NADH + H+ (R01773, EC 1.1.1.3). Catalysed by homoserine dehydrogenase: FRZ54_17455; bifunctional aspartokinase / homoserine dehydrogenase 1: thrA. Alternatively: L-Homoserine + NADP+ <=> L-Aspartate 4-semialdehyde + NADPH + H+ (R01775, EC 1.1.1.3). Catalysed by homoserine dehydrogenase: FRZ54_17455; bifunctional aspartokinase / homoserine dehydrogenase 1: thrA.
Step 4: L-Homoserine => O-Succinyl-L-homoserine. Succinyl-CoA + L-Homoserine <=> CoA + O-Succinyl-L-homoserine (R01777, EC 2.3.1.46). Catalysed by homoserine O-acetyltransferase/O-succinyltransferase: metX (FRZ54_17460).
Step 5: O-Succinyl-L-homoserine => L-Cystathionine. O-Succinyl-L-homoserine + L-Cysteine <=> L-Cystathionine + Succinate (R03260, EC 2.5.1.48). Catalysed by cystathionine gamma-synthase: FRZ54_17475.
Step 6: From the product of step 3: L-Homoserine => O-Phospho-L-homoserine. ATP + L-Homoserine <=> ADP + O-Phospho-L-homoserine (R01771, EC 2.7.1.39). Catalysed by homoserine kinase: FRZ54_04080.
Step 7: O-Phospho-L-homoserine => L-Cystathionine. Reaction R13363. No gene is listed for this step.
Step 8: L-Cystathionine => L-Homocysteine. L-Cystathionine + H2O <=> L-Homocysteine + Ammonia + Pyruvate (R01286, EC 4.4.1.13). Catalysed by cysteine-S-conjugate beta-lyase: FRZ54_07045.
Step 9: L-Homocysteine => L-Methionine. 5-Methyltetrahydrofolate + L-Homocysteine <=> Tetrahydrofolate + L-Methionine (R00946, EC 2.1.1.13). Catalysed by 5-methyltetrahydrofolate--homocysteine methyltransferase: metH (FRZ54_01625).

Histidine biosynthesis, PRPP => histidine (module M00026, complete in this genome)
Step 1: 5-Phospho-alpha-D-ribose 1-diphosphate => 1-(5-Phospho-D-ribosyl)-ATP. 1-(5-Phospho-D-ribosyl)-ATP + Diphosphate <=> ATP + 5-Phospho-alpha-D-ribose 1-diphosphate (R01071, EC 2.4.2.17). Catalysed by ATP phosphoribosyltransferase: FRZ54_13720.
Step 2: 1-(5-Phospho-D-ribosyl)-ATP => Phosphoribosyl-AMP. 1-(5-Phospho-D-ribosyl)-ATP + H2O <=> Phosphoribosyl-AMP + Diphosphate (R04035, EC 3.6.1.31). Catalysed by phosphoribosyl-AMP cyclohydrolase / phosphoribosyl-ATP pyrophosphohydrolase: FRZ54_13680.
Step 3: Phosphoribosyl-AMP => 5-(5-Phospho-D-ribosylaminoformimino)-1-(5-phosphoribosyl)-imidazole-4-carboxamide. Phosphoribosyl-AMP + H2O <=> 5-(5-Phospho-D-ribosylaminoformimino)-1-(5-phosphoribosyl)-imidazole-4-carboxamide (R04037, EC 3.5.4.19). Catalysed by phosphoribosyl-AMP cyclohydrolase / phosphoribosyl-ATP pyrophosphohydrolase: FRZ54_13680.
Step 4: 5-(5-Phospho-D-ribosylaminoformimino)-1-(5-phosphoribosyl)-imidazole-4-carboxamide <=> N-(5'-Phospho-D-1'-ribulosylformimino)-5-amino-1-(5''-phospho-D-ribosyl)-4-imidazolecarboxamide (R04640, EC 5.3.1.16). Catalysed by phosphoribosylformimino-5-aminoimidazole carboxamide ribotide isomerase: FRZ54_13695.
Step 5: N-(5'-Phospho-D-1'-ribulosylformimino)-5-amino-1-(5''-phospho-D-ribosyl)-4-imidazolecarboxamide => D-erythro-1-(Imidazol-4-yl)glycerol 3-phosphate. N-(5'-Phospho-D-1'-ribulosylformimino)-5-amino-1-(5''-phospho-D-ribosyl)-4-imidazolecarboxamide + L-Glutamine <=> D-erythro-1-(Imidazol-4-yl)glycerol 3-phosphate + 1-(5'-Phosphoribosyl)-5-amino-4-imidazolecarboxamide + L-Glutamate (R04558, EC 4.3.2.10). Catalysed by imidazole glycerol-phosphate synthase subunit HisF: hisF (FRZ54_13690); imidazole glycerol-phosphate synthase subunit HisH: hisH (FRZ54_13700).
Step 6: D-erythro-1-(Imidazol-4-yl)glycerol 3-phosphate => 3-(Imidazol-4-yl)-2-oxopropyl phosphate. D-erythro-1-(Imidazol-4-yl)glycerol 3-phosphate <=> 3-(Imidazol-4-yl)-2-oxopropyl phosphate + H2O (R03457, EC 4.2.1.19). Catalysed by imidazoleglycerol-phosphate dehydratase / histidinol-phosphatase: hisB (FRZ54_13705).
Step 7: 3-(Imidazol-4-yl)-2-oxopropyl phosphate => L-Histidinol phosphate. L-Histidinol phosphate + 2-Oxoglutarate <=> 3-(Imidazol-4-yl)-2-oxopropyl phosphate + L-Glutamate (R03243, EC 2.6.1.9). Catalysed by histidinol-phosphate aminotransferase: hisC (FRZ54_13710).
Step 8: L-Histidinol phosphate => L-Histidinol. L-Histidinol phosphate + H2O <=> L-Histidinol + Orthophosphate (R03013, EC 3.1.3.15). Catalysed by imidazoleglycerol-phosphate dehydratase / histidinol-phosphatase: hisB.
Step 9: L-Histidinol => L-Histidinal. L-Histidinol + NAD+ <=> L-Histidinal + NADH + H+ (R03012, EC 1.1.1.23). Catalysed by histidinol dehydrogenase: hisD (FRZ54_13715).
Step 10: L-Histidinal => L-Histidine. L-Histidinal + H2O + NAD+ <=> L-Histidine + NADH + H+ (R01163, EC 1.1.1.23). Catalysed by histidinol dehydrogenase: hisD.

Tryptophan biosynthesis, chorismate => tryptophan (module M00023, complete in this genome)
Step 1: Chorismate => Anthranilate. Chorismate + Ammonia <=> Anthranilate + Pyruvate + H2O (R00985, EC 4.1.3.27). Catalysed by anthranilate synthase component I: FRZ54_01440; anthranilate synthase component II: FRZ54_01435. Alternatively: Chorismate + L-Glutamine <=> Anthranilate + Pyruvate + L-Glutamate (R00986, EC 4.1.3.27). Catalysed by anthranilate synthase component I: FRZ54_01440; anthranilate synthase component II: FRZ54_01435.
Step 2: Anthranilate => N-(5-Phospho-D-ribosyl)anthranilate. N-(5-Phospho-D-ribosyl)anthranilate + Diphosphate <=> Anthranilate + 5-Phospho-alpha-D-ribose 1-diphosphate (R01073, EC 2.4.2.18). Catalysed by anthranilate phosphoribosyltransferase: trpD (FRZ54_15040).
Step 3: N-(5-Phospho-D-ribosyl)anthranilate <=> 1-(2-Carboxyphenylamino)-1-deoxy-D-ribulose 5-phosphate (R03509, EC 5.3.1.24). Catalysed by phosphoribosylanthranilate isomerase: FRZ54_15045.
Step 4: 1-(2-Carboxyphenylamino)-1-deoxy-D-ribulose 5-phosphate => Indoleglycerol phosphate. 1-(2-Carboxyphenylamino)-1-deoxy-D-ribulose 5-phosphate <=> Indoleglycerol phosphate + CO2 + H2O (R03508, EC 4.1.1.48). Catalysed by indole-3-glycerol phosphate synthase: trpC (FRZ54_01430).
Step 5: Indoleglycerol phosphate => L-Tryptophan. L-Serine + Indoleglycerol phosphate <=> L-Tryptophan + D-Glyceraldehyde 3-phosphate + H2O (R02722, EC 4.2.1.20). Catalysed by tryptophan synthase alpha chain: FRZ54_15055; tryptophan synthase beta chain: trpB (FRZ54_15050).

Glycolysis, core module involving three-carbon compounds (module M00002, complete in this genome)
Step 1: Glycerone phosphate <=> D-Glyceraldehyde 3-phosphate. D-Glyceraldehyde 3-phosphate <=> Glycerone phosphate (R01015, EC 5.3.1.1). Catalysed by triosephosphate isomerase (TIM): FRZ54_15390.
Step 2: D-Glyceraldehyde 3-phosphate <=> 3-Phospho-D-glyceroyl phosphate. D-Glyceraldehyde 3-phosphate + Orthophosphate + NAD+ <=> 3-Phospho-D-glyceroyl phosphate + NADH + H+ (R01061, EC 1.2.1.12). Catalysed by glyceraldehyde 3-phosphate dehydrogenase (phosphorylating): gap (FRZ54_10935), gap (FRZ54_15245).
Step 3: 3-Phospho-D-glyceroyl phosphate <=> 3-Phospho-D-glycerate. ATP + 3-Phospho-D-glycerate <=> ADP + 3-Phospho-D-glyceroyl phosphate (R01512, EC 2.7.2.3). Catalysed by phosphoglycerate kinase: FRZ54_10945.
Step 4: 3-Phospho-D-glycerate <=> 2-Phospho-D-glycerate. 2-Phospho-D-glycerate <=> 3-Phospho-D-glycerate (R01518, EC 5.4.2.11, 5.4.2.12). Catalysed by 2,3-bisphosphoglycerate-dependent phosphoglycerate mutase: gpmA (FRZ54_18510); 2,3-bisphosphoglycerate-independent phosphoglycerate mutase: FRZ54_21290.
Step 5: 2-Phospho-D-glycerate <=> Phosphoenolpyruvate. 2-Phospho-D-glycerate <=> Phosphoenolpyruvate + H2O (R00658, EC 4.2.1.11). Catalysed by enolase 1/2/3: FRZ54_22840.
Step 6: Phosphoenolpyruvate => Pyruvate. ATP + Pyruvate <=> ADP + Phosphoenolpyruvate (R00200, EC 2.7.1.40). Catalysed by pyruvate kinase: pyk (FRZ54_01185), FRZ54_22590.

Ornithine biosynthesis, glutamate => ornithine (module M00028, complete in this genome)
Step 1: L-Glutamate => N-Acetyl-L-glutamate. Acetyl-CoA + L-Glutamate <=> CoA + N-Acetyl-L-glutamate (R00259, EC 2.3.1.1). Catalysed by amino-acid N-acetyltransferase: FRZ54_12745.
Step 2: N-Acetyl-L-glutamate => N-Acetyl-L-glutamate 5-phosphate. ATP + N-Acetyl-L-glutamate <=> ADP + N-Acetyl-L-glutamate 5-phosphate (R02649, EC 2.7.2.8). Catalysed by acetylglutamate kinase: argB (FRZ54_18490).
Step 3: N-Acetyl-L-glutamate 5-phosphate => N-Acetyl-L-glutamate 5-semialdehyde. N-Acetyl-L-glutamate 5-semialdehyde + Orthophosphate + NADP+ <=> N-Acetyl-L-glutamate 5-phosphate + NADPH + H+ (R03443, EC 1.2.1.38). Catalysed by N-acetyl-gamma-glutamyl-phosphate reductase: FRZ54_06800.
Step 4: N-Acetyl-L-glutamate 5-semialdehyde => N-Acetylornithine. N-Acetylornithine + 2-Oxoglutarate <=> N-Acetyl-L-glutamate 5-semialdehyde + L-Glutamate (R02283, EC 2.6.1.11). Catalysed by acetylornithine/N-succinyldiaminopimelate aminotransferase: FRZ54_18470.
Step 5: N-Acetylornithine => L-Ornithine. N-Acetylornithine + H2O <=> Acetate + L-Ornithine (R00669, EC 3.5.1.16). Catalysed by acetylornithine deacetylase: FRZ54_13860.

Pentose phosphate pathway, non-oxidative phase, fructose-6P => ribose-5P (module M00007, complete in this genome)
Step 1: D-Fructose 6-phosphate + D-Glyceraldehyde 3-phosphate <=> D-Erythrose 4-phosphate + D-Xylulose 5-phosphate (R01067, EC 2.2.1.1). Catalysed by transketolase: tkt (FRZ54_17920), FRZ54_23620, FRZ54_23625.
Step 2: D-Erythrose 4-phosphate + D-Fructose 6-phosphate <=> Sedoheptulose 7-phosphate + D-Glyceraldehyde 3-phosphate. Sedoheptulose 7-phosphate + D-Glyceraldehyde 3-phosphate <=> D-Erythrose 4-phosphate + D-Fructose 6-phosphate (R08575, EC 2.2.1.2). Catalysed by transaldolase: tal (FRZ54_06735), tal (FRZ54_17910).
Step 3: Sedoheptulose 7-phosphate + D-Glyceraldehyde 3-phosphate <=> D-Ribose 5-phosphate + D-Xylulose 5-phosphate (R01641, EC 2.2.1.1). Catalysed by transketolase: tkt, FRZ54_23620, FRZ54_23625.
Step 4: D-Xylulose 5-phosphate <=> D-Ribulose 5-phosphate. D-Ribulose 5-phosphate <=> D-Xylulose 5-phosphate (R01529, EC 5.1.3.1). Catalysed by ribulose-phosphate 3-epimerase: FRZ54_17375.
Step 5: D-Ribulose 5-phosphate <=> D-Ribose 5-phosphate. D-Ribose 5-phosphate <=> D-Ribulose 5-phosphate (R01056, EC 5.3.1.6). Catalysed by ribose 5-phosphate isomerase A: rpiA (FRZ54_17915); ribose 5-phosphate isomerase B: rpiB (FRZ54_01745).

Isoleucine biosynthesis, pyruvate => 2-oxobutanoate (module M00535, complete in this genome)
Step 1: Pyruvate => (R)-2-Methylmalate. Acetyl-CoA + Pyruvate + H2O <=> (R)-2-Methylmalate + CoA (R07399, EC 2.3.3.21). Catalysed by (R)-citramalate synthase: FRZ54_19940.
Step 2: (R)-2-Methylmalate => 2-Methylmaleate. (R)-2-Methylmalate <=> 2-Methylmaleate + H2O (R03896, EC 4.2.1.35). Catalysed by 3-isopropylmalate/(R)-2-methylmalate dehydratase large subunit: leuC (FRZ54_10805); 3-isopropylmalate/(R)-2-methylmalate dehydratase small subunit: leuD (FRZ54_10795).
Step 3: 2-Methylmaleate => D-erythro-3-Methylmalate. 2-Methylmaleate + H2O <=> D-erythro-3-Methylmalate (R03898, EC 4.2.1.35). Catalysed by 3-isopropylmalate/(R)-2-methylmalate dehydratase large subunit: leuC; 3-isopropylmalate/(R)-2-methylmalate dehydratase small subunit: leuD.
Step 4: D-erythro-3-Methylmalate => 2-Oxobutanoate. 2-Oxobutanoate + CO2 + NADH + H+ <=> D-erythro-3-Methylmalate + NAD+ (R00994, EC 1.1.1.85). Catalysed by 3-isopropylmalate dehydrogenase: leuB (FRZ54_10790).

Citrate cycle, first carbon oxidation, oxaloacetate => 2-oxoglutarate (module M00010, complete in this genome)
Step 1: Oxaloacetate + Acetyl-CoA => Citrate. Citrate + CoA <=> Acetyl-CoA + H2O + Oxaloacetate (R00351, EC 2.3.3.1). Catalysed by citrate synthase: FRZ54_20355.
Step 2: Citrate => Isocitrate. Citrate <=> cis-Aconitate + H2O (R01325, EC 4.2.1.3). Catalysed by aconitate hydratase: FRZ54_10205. Then: Isocitrate <=> cis-Aconitate + H2O (R01900, EC 4.2.1.3). Catalysed by aconitate hydratase: FRZ54_10205. Alternatively: Citrate <=> Isocitrate (R01324, EC 4.2.1.3). Catalysed by aconitate hydratase: FRZ54_10205.
Step 3: Isocitrate => 2-Oxoglutarate. Isocitrate + NADP+ <=> Oxalosuccinate + NADPH + H+ (R01899, EC 1.1.1.42). Catalysed by isocitrate dehydrogenase: FRZ54_22340. Then: Oxalosuccinate <=> 2-Oxoglutarate + CO2 (R00268, EC 1.1.1.42). Catalysed by isocitrate dehydrogenase: FRZ54_22340. Alternatively: Isocitrate + NADP+ <=> 2-Oxoglutarate + CO2 + NADPH + H+ (R00267, EC 1.1.1.42). Catalysed by isocitrate dehydrogenase: FRZ54_22340.

Proline biosynthesis, glutamate => proline (module M00015, complete in this genome)
Step 1: L-Glutamate => L-Glutamyl 5-phosphate. ATP + L-Glutamate <=> ADP + L-Glutamyl 5-phosphate (R00239, EC 2.7.2.11). Catalysed by glutamate 5-kinase: proB (FRZ54_18255).
Step 2: L-Glutamyl 5-phosphate => L-Glutamate 5-semialdehyde. L-Glutamate 5-semialdehyde + Orthophosphate + NADP+ <=> L-Glutamyl 5-phosphate + NADPH + H+ (R03313, EC 1.2.1.41). Catalysed by glutamate-5-semialdehyde dehydrogenase: FRZ54_18260.
Step 3: L-Glutamate 5-semialdehyde => (S)-1-Pyrroline-5-carboxylate. L-Glutamate 5-semialdehyde <=> (S)-1-Pyrroline-5-carboxylate + H2O (R03314). Non-enzymatic.
Step 4: (S)-1-Pyrroline-5-carboxylate => L-Proline. L-Proline + NADP+ <=> (S)-1-Pyrroline-5-carboxylate + NADPH + H+ (R01251, EC 1.5.1.2). Catalysed by pyrroline-5-carboxylate reductase: proC (FRZ54_18495).

Cysteine biosynthesis, serine => cysteine (module M00021, complete in this genome)
Step 1: L-Serine => O-Acetyl-L-serine. L-Serine + Acetyl-CoA <=> O-Acetyl-L-serine + CoA (R00586, EC 2.3.1.30). Catalysed by serine O-acetyltransferase: FRZ54_12685.
Step 2: O-Acetyl-L-serine + Hydrogen sulfide => L-Cysteine. O-Acetyl-L-serine + Hydrogen sulfide <=> L-Cysteine + Acetate (R00897, EC 2.5.1.47). Catalysed by cysteine synthase: FRZ54_04790.

Cysteine biosynthesis, homocysteine + serine => cysteine (module M00338, complete in this genome)
Step 1: L-Serine + L-Homocysteine => L-Cystathionine. L-Serine + L-Homocysteine <=> L-Cystathionine + H2O (R01290, EC 4.2.1.22). Catalysed by cystathionine beta-synthase: FRZ54_20230.
Step 2: L-Cystathionine => L-Cysteine. L-Cystathionine + H2O <=> L-Cysteine + Ammonia + 2-Oxobutanoate (R01001, EC 4.4.1.1). Catalysed by cystathionine gamma-lyase: FRZ54_16430.

Lysine biosynthesis, succinyl-DAP pathway, aspartate => lysine (module M00016, partly present)
Step 1: L-Aspartate => 4-Phospho-L-aspartate. Reaction R00480 (FRZ54_16360, FRZ54_19250, FRZ54_22535, thrA), as in step 1 of module M00017.
Step 2: 4-Phospho-L-aspartate => L-Aspartate 4-semialdehyde. Reaction R02291 (FRZ54_09025), as in step 2 of module M00017.
Step 3: L-Aspartate 4-semialdehyde => (2S,4S)-4-Hydroxy-2,3,4,5-tetrahydrodipicolinate. L-Aspartate 4-semialdehyde + Pyruvate <=> (2S,4S)-4-Hydroxy-2,3,4,5-tetrahydrodipicolinate + H2O (R10147, EC 4.3.3.7). Catalysed by 4-hydroxy-tetrahydrodipicolinate synthase: FRZ54_11095.
Step 4: (2S,4S)-4-Hydroxy-2,3,4,5-tetrahydrodipicolinate => 2,3,4,5-Tetrahydrodipicolinate. 2,3,4,5-Tetrahydrodipicolinate + NAD+ + H2O <=> (2S,4S)-4-Hydroxy-2,3,4,5-tetrahydrodipicolinate + NADH + H+ (R04198, EC 1.17.1.8). Catalysed by 4-hydroxy-tetrahydrodipicolinate reductase: dapB (FRZ54_10030). Alternatively: 2,3,4,5-Tetrahydrodipicolinate + NADP+ + H2O <=> (2S,4S)-4-Hydroxy-2,3,4,5-tetrahydrodipicolinate + NADPH + H+ (R04199, EC 1.17.1.8). Catalysed by 4-hydroxy-tetrahydrodipicolinate reductase: dapB.
Step 5: 2,3,4,5-Tetrahydrodipicolinate => N-Succinyl-2-L-amino-6-oxoheptanedioate. Succinyl-CoA + 2,3,4,5-Tetrahydrodipicolinate + H2O <=> CoA + N-Succinyl-2-L-amino-6-oxoheptanedioate (R04365, EC 2.3.1.117). Catalysed by 2,3,4,5-tetrahydropyridine-2,6-dicarboxylate N-succinyltransferase: FRZ54_21795.
Step 6: N-Succinyl-2-L-amino-6-oxoheptanedioate => N-Succinyl-LL-2,6-diaminoheptanedioate. N-Succinyl-LL-2,6-diaminoheptanedioate + 2-Oxoglutarate <=> N-Succinyl-2-L-amino-6-oxoheptanedioate + L-Glutamate (R04475, EC 2.6.1.17). Catalysed by acetylornithine/N-succinyldiaminopimelate aminotransferase: FRZ54_18470.
Step 7: N-Succinyl-LL-2,6-diaminoheptanedioate => LL-2,6-Diaminoheptanedioate. Reaction R02734. No gene is listed for this step.
Step 8: LL-2,6-Diaminoheptanedioate <=> meso-2,6-Diaminoheptanedioate (R02735, EC 5.1.1.7). Catalysed by diaminopimelate epimerase: FRZ54_03985.
Step 9: meso-2,6-Diaminoheptanedioate => L-Lysine. meso-2,6-Diaminoheptanedioate <=> L-Lysine + CO2 (R00451, EC 4.1.1.20). Catalysed by diaminopimelate decarboxylase: lysA (FRZ54_19240).

Arginine biosynthesis, glutamate => acetylcitrulline => arginine (module M00845, partly present)
Step 1: L-Glutamate => N-Acetyl-L-glutamate. Reaction R00259 (FRZ54_12745), as in step 1 of module M00028.
Step 2: N-Acetyl-L-glutamate => N-Acetyl-L-glutamate 5-phosphate. Reaction R02649 (argB), as in step 2 of module M00028.
Step 3: N-Acetyl-L-glutamate 5-phosphate => N-Acetyl-L-glutamate 5-semialdehyde. Reaction R03443 (FRZ54_06800), as in step 3 of module M00028.
Step 4: N-Acetyl-L-glutamate 5-semialdehyde => N-Acetylornithine. Reaction R02283 (FRZ54_18470), as in step 4 of module M00028.
Step 5: N-Acetylornithine + Carbamoyl phosphate => N-Acetyl-L-citrulline. Reaction R07245. No gene is listed for this step.
Step 6: N-Acetyl-L-citrulline => L-Citrulline. N-Acetyl-L-citrulline + H2O <=> Acetate + L-Citrulline (R09107, EC 3.5.1.16). Catalysed by acetylornithine deacetylase: FRZ54_13860.
Step 7: L-Citrulline + L-Aspartate => N-(L-Arginino)succinate. ATP + L-Citrulline + L-Aspartate <=> AMP + Diphosphate + N-(L-Arginino)succinate (R01954, EC 6.3.4.5). Catalysed by argininosuccinate synthase: argG (FRZ54_18455).
Step 8: N-(L-Arginino)succinate => L-Arginine + Fumarate. N-(L-Arginino)succinate <=> Fumarate + L-Arginine (R01086, EC 4.3.2.1). Catalysed by argininosuccinate lyase: argH (FRZ54_13260).

Shikimate pathway, phosphoenolpyruvate + erythrose-4P => chorismate (module M00022, partly present)
Step 1: Phosphoenolpyruvate + D-Erythrose 4-phosphate => 2-Dehydro-3-deoxy-D-arabino-heptonate 7-phosphate. Reaction R01826. No gene is listed for this step.
Step 2: 2-Dehydro-3-deoxy-D-arabino-heptonate 7-phosphate => 3-Dehydroquinate. 2-Dehydro-3-deoxy-D-arabino-heptonate 7-phosphate <=> 3-Dehydroquinate + Orthophosphate (R03083, EC 4.2.3.4). Catalysed by 3-dehydroquinate synthase: aroB (FRZ54_14595).
Step 3: 3-Dehydroquinate => 3-Dehydroshikimate. 3-Dehydroquinate <=> 3-Dehydroshikimate + H2O (R03084, EC 4.2.1.10). Catalysed by 3-dehydroquinate dehydratase II: aroQ (FRZ54_18790).
Step 4: 3-Dehydroshikimate => Shikimate. Reaction R02413. No gene is listed for this step.
Step 5: Shikimate => Shikimate 3-phosphate. ATP + Shikimate <=> ADP + Shikimate 3-phosphate (R02412, EC 2.7.1.71). Catalysed by shikimate kinase: FRZ54_08835.
Step 6: Shikimate 3-phosphate => 5-O-(1-Carboxyvinyl)-3-phosphoshikimate. Phosphoenolpyruvate + Shikimate 3-phosphate <=> Orthophosphate + 5-O-(1-Carboxyvinyl)-3-phosphoshikimate (R03460, EC 2.5.1.19). Catalysed by 3-phosphoshikimate 1-carboxyvinyltransferase: aroA (FRZ54_14565).
Step 7: 5-O-(1-Carboxyvinyl)-3-phosphoshikimate => Chorismate. 5-O-(1-Carboxyvinyl)-3-phosphoshikimate <=> Chorismate + Orthophosphate (R01714, EC 4.2.3.5). Catalysed by chorismate synthase: aroC (FRZ54_14560).

Phenylalanine biosynthesis, chorismate => phenylpyruvate => phenylalanine (module M00024, partly present)
Step 1: Chorismate <=> Prephenate (R01715, EC 5.4.99.5). Catalysed by chorismate mutase: FRZ54_14570.
Step 2: Prephenate => Phenylpyruvate. Prephenate <=> Phenylpyruvate + H2O + CO2 (R01373, EC 4.2.1.51). Catalysed by prephenate dehydratase: FRZ54_14575.
Step 3: Phenylpyruvate => L-Phenylalanine. L-Phenylalanine + 2-Oxoglutarate <=> Phenylpyruvate + L-Glutamate (R00694, EC 2.6.1.1, 2.6.1.9). Catalysed by aspartate aminotransferase: FRZ54_01075, FRZ54_14495, FRZ54_19070; histidinol-phosphate aminotransferase: hisC.

Tyrosine biosynthesis, chorismate => HPP => tyrosine (module M00025, partly present)
Step 1: Chorismate => Prephenate. Reaction R01715 (FRZ54_14570), as in step 1 of module M00024.
Step 2: Prephenate => 3-(4-Hydroxyphenyl)pyruvate. Prephenate + NADP+ <=> 3-(4-Hydroxyphenyl)pyruvate + CO2 + NADPH + H+ (R01730, EC 1.3.1.13). Catalysed by prephenate dehydrogenase (NADP+): FRZ54_23305.
Step 3: 3-(4-Hydroxyphenyl)pyruvate => L-Tyrosine. L-Tyrosine + 2-Oxoglutarate <=> 3-(4-Hydroxyphenyl)pyruvate + L-Glutamate (R00734, EC 2.6.1.1, 2.6.1.9). Catalysed by aspartate aminotransferase: FRZ54_01075, FRZ54_14495, FRZ54_19070; histidinol-phosphate aminotransferase: hisC.

Serine biosynthesis, glycerate-3P => serine (module M00020, partly present)
Step 1: 3-Phospho-D-glycerate <=> 3-Phosphonooxypyruvate. 3-Phospho-D-glycerate + NAD+ <=> 3-Phosphonooxypyruvate + NADH + H+ (R01513, EC 1.1.1.95). Catalysed by D-3-phosphoglycerate dehydrogenase / 2-oxoglutarate reductase: FRZ54_00135, FRZ54_01695, FRZ54_17385.
Step 2: 3-Phosphonooxypyruvate <=> O-Phospho-L-serine. O-Phospho-L-serine + 2-Oxoglutarate <=> 3-Phosphonooxypyruvate + L-Glutamate (R04173, EC 2.6.1.52). Catalysed by phosphoserine aminotransferase: serC (FRZ54_17380).
Step 3: O-Phospho-L-serine => L-Serine. Reaction R00582. No gene is listed for this step.

Formaldehyde assimilation, ribulose monophosphate pathway (module M00345, partly present)
Step 1: D-Ribulose 5-phosphate + Formaldehyde <=> D-arabino-Hex-3-ulose 6-phosphate. Reaction R05338. No gene is listed for this step.
Step 2: D-arabino-Hex-3-ulose 6-phosphate <=> D-Fructose 6-phosphate. Reaction R05339. No gene is listed for this step.
Step 3: D-Fructose 6-phosphate <=> D-Fructose 1,6-bisphosphate. ATP + D-Fructose 6-phosphate <=> ADP + D-Fructose 1,6-bisphosphate (R00756, EC 2.7.1.11). Catalysed by 6-phosphofructokinase 1: pfkA (FRZ54_03145), pfkA (FRZ54_15255).
Step 4: D-Fructose 1,6-bisphosphate <=> D-Glyceraldehyde 3-phosphate. D-Fructose 1,6-bisphosphate <=> Glycerone phosphate + D-Glyceraldehyde 3-phosphate (R01068, EC 4.1.2.13). Catalysed by fructose-bisphosphate aldolase, class II: fbaA (FRZ54_20645); fructose-bisphosphate aldolase, class I: FRZ54_11190.

Further reactions
* L-Threonine => 2-Oxobutanoate. L-Threonine <=> 2-Oxobutanoate + Ammonia (R00996, EC 4.3.1.19). Catalysed by threonine dehydratase: ilvA (FRZ54_10775).
* L-Methionine => S-Adenosyl-L-methionine. Orthophosphate + Diphosphate + S-Adenosyl-L-methionine <=> ATP + L-Methionine + H2O (R00177, EC 2.5.1.6). Catalysed by S-adenosylmethionine synthetase: FRZ54_00860.
* O-Phospho-L-homoserine => L-Threonine. O-Phospho-L-homoserine + H2O <=> L-Threonine + Orthophosphate (R01466, EC 4.2.3.1). Catalysed by threonine synthase: thrC (FRZ54_04085).
* L-Arogenate => L-Phenylalanine. L-Arogenate <=> L-Phenylalanine + H2O + CO2 (R00691, EC 4.2.1.51). Catalysed by prephenate dehydratase: FRZ54_14575.
* D-Ribose 5-phosphate => 5-Phospho-alpha-D-ribose 1-diphosphate. ATP + D-Ribose 5-phosphate <=> AMP + 5-Phospho-alpha-D-ribose 1-diphosphate (R01049, EC 2.7.6.1). Catalysed by ribose-phosphate pyrophosphokinase: FRZ54_23405.
* 3-Methyl-2-oxobutanoic acid => alpha-Isopropylmalate. alpha-Isopropylmalate + CoA <=> Acetyl-CoA + 3-Methyl-2-oxobutanoic acid + H2O (R01213, EC 2.3.3.13). Catalysed by 2-isopropylmalate synthase: FRZ54_10780.
* alpha-Isopropylmalate => (2R,3S)-3-Isopropylmalate. (2R,3S)-3-Isopropylmalate <=> alpha-Isopropylmalate (R10170, EC 4.2.1.33). Catalysed by 3-isopropylmalate/(R)-2-methylmalate dehydratase large subunit: leuC; 3-isopropylmalate/(R)-2-methylmalate dehydratase small subunit: leuD.
* (2R,3S)-3-Isopropylmalate => 4-Methyl-2-oxopentanoate. (2R,3S)-3-Isopropylmalate + NAD+ <=> 4-Methyl-2-oxopentanoate + CO2 + NADH + H+ (R10052, EC 1.1.1.85). Catalysed by 3-isopropylmalate dehydrogenase: leuB.
* L-Aspartate <=> Oxaloacetate. L-Aspartate + 2-Oxoglutarate <=> Oxaloacetate + L-Glutamate (R00355, EC 2.6.1.1). Catalysed by aspartate aminotransferase: FRZ54_01075, FRZ54_14495, FRZ54_19070.
* L-Aspartate => L-Asparagine. ATP + L-Aspartate + L-Glutamine + H2O <=> AMP + Diphosphate + L-Asparagine + L-Glutamate (R00578, EC 6.3.5.4). Catalysed by asparagine synthase (glutamine-hydrolysing): FRZ54_05280, asnB (FRZ54_05340), asnB (FRZ54_08120), FRZ54_14680.
* L-Glutamate => L-Glutamine. ATP + L-Glutamate + Ammonia <=> ADP + Orthophosphate + L-Glutamine (R00253, EC 6.3.1.2). Catalysed by glutamine synthetase: FRZ54_16050, FRZ54_18030, FRZ54_18045.
* L-Glutamine => L-Glutamate. 2 L-Glutamate + NADP+ <=> L-Glutamine + 2-Oxoglutarate + NADPH + H+ (R00114, EC 1.4.1.13). Catalysed by glutamate synthase (NADPH) large chain: gltB (FRZ54_13740); glutamate synthase (NADPH) small chain: FRZ54_13745.
* L-Threonine <=> Glycine. L-Threonine <=> Glycine + Acetaldehyde (R00751, EC 4.1.2.48). Catalysed by threonine aldolase: FRZ54_15585, FRZ54_19305.
* Glycine <=> L-Serine. 5,10-Methylenetetrahydrofolate + Glycine + H2O <=> Tetrahydrofolate + L-Serine (R00945, EC 2.1.2.1). Catalysed by glycine hydroxymethyltransferase: FRZ54_00420.
* L-Serine => Pyruvate. L-Serine <=> Pyruvate + Ammonia (R00220, EC 4.3.1.17, 4.3.1.19). Catalysed by L-serine dehydratase: FRZ54_00230; threonine dehydratase: ilvA.
* (S)-1-Pyrroline-5-carboxylate => L-Proline. L-Proline + NAD+ <=> (S)-1-Pyrroline-5-carboxylate + NADH + H+ (R01248, EC 1.5.1.2). Catalysed by pyrroline-5-carboxylate reductase: proC.
* O-Phospho-L-serine => L-Cysteine. O-Phospho-L-serine + Hydrogen sulfide <=> L-Cysteine + Orthophosphate (R07274, EC 2.5.1.47). Catalysed by cysteine synthase: FRZ54_04790.
* L-Phenylalanine => L-Tyrosine. Tetrahydrobiopterin + L-Phenylalanine + Oxygen <=> Dihydrobiopterin + L-Tyrosine + H2O (R01795, EC 1.14.16.1). Catalysed by phenylalanine-4-hydroxylase: FRZ54_22235.
* O-Acetyl-L-serine => S-Sulfo-L-cysteine. O-Acetyl-L-serine + Thiosulfate <=> S-Sulfo-L-cysteine + Acetate (R03132, EC 2.5.1.144). Catalysed by S-sulfo-L-cysteine synthase (O-acetyl-L-serine-dependent): cysM (FRZ54_12680).
* L-Histidinol => L-Histidine. L-Histidinol + 2 NAD+ + H2O <=> L-Histidine + 2 NADH + 2 H+ (R01158, EC 1.1.1.23). Catalysed by histidinol dehydrogenase: hisD.
* L-Leucine <=> 4-Methyl-2-oxopentanoate. L-Leucine + 2-Oxoglutarate <=> 4-Methyl-2-oxopentanoate + L-Glutamate (R01090, EC 2.6.1.42). Catalysed by branched-chain amino acid aminotransferase: FRZ54_00155, FRZ54_21205.

Modules complete in this genome
* Valine/isoleucine biosynthesis, pyruvate => valine / 2-oxobutanoate => isoleucine (M00019)
* Cysteine biosynthesis, serine => cysteine (M00021)
* Tryptophan biosynthesis, chorismate => tryptophan (M00023)
* Histidine biosynthesis, PRPP => histidine (M00026)
* Ornithine biosynthesis, glutamate => ornithine (M00028)
* Cysteine biosynthesis, homocysteine + serine => cysteine (M00338)
* Citrate cycle, first carbon oxidation, oxaloacetate => 2-oxoglutarate (M00010)
* Glycolysis, core module involving three-carbon compounds (M00002)
* PRPP biosynthesis, ribose-5P => PRPP (M00005)
* Pentose phosphate pathway, non-oxidative phase, fructose-6P => ribose-5P (M00007)
* Proline biosynthesis, glutamate => proline (M00015)
* Methionine biosynthesis, aspartate => homoserine => methionine (M00017)
* Threonine biosynthesis, aspartate => homoserine => threonine (M00018)
* Isoleucine biosynthesis, pyruvate => 2-oxobutanoate (M00535)
* Isoleucine biosynthesis, threonine => 2-oxobutanoate => isoleucine (M00570)
* Leucine biosynthesis, 2-oxoisovalerate => 2-oxoisocaproate (M00432)
